# Biosynthesis of cofactors - Taylorella asinigenitalis MCE3
KEGG pathway tas01240
Organism: Taylorella asinigenitalis MCE3 (Prokaryotes > Bacteria > Betaproteobacteria > Taylorella)
Genes are placed on KEGG's reference pathway by orthology. The organism may not use every step.
Class: Pathway map

## Heme biosynthesis, plants and bacteria, glutamate => heme (module M00121, complete in this genome)
1) L-Glutamate => L-Glutamyl-tRNA(Glu). tRNA(Glu) + L-Glutamate + ATP <=> L-Glutamyl-tRNA(Glu) + Diphosphate + AMP (R05578, EC 6.1.1.17). Catalysed by glutamyl-tRNA synthetase: TASI_1377.
2) L-Glutamyl-tRNA(Glu) => (S)-4-Amino-5-oxopentanoate. L-Glutamyl-tRNA(Glu) + NADPH + H+ <=> (S)-4-Amino-5-oxopentanoate + tRNA(Glu) + NADP+ (R04109, EC 1.2.1.70). Catalysed by glutamyl-tRNA reductase: TASI_0264.
3) (S)-4-Amino-5-oxopentanoate => 5-Aminolevulinate. 5-Aminolevulinate <=> (S)-4-Amino-5-oxopentanoate (R02272, EC 5.4.3.8). Catalysed by glutamate-1-semialdehyde 2,1-aminomutase: TASI_1397.
4) 5-Aminolevulinate => Porphobilinogen. 2 5-Aminolevulinate <=> Porphobilinogen + 2 H2O (R00036, EC 4.2.1.24). Catalysed by porphobilinogen synthase: TASI_1480.
5) Porphobilinogen => Hydroxymethylbilane. 4 Porphobilinogen + H2O <=> Hydroxymethylbilane + 4 Ammonia (R00084, EC 2.5.1.61). Catalysed by hydroxymethylbilane synthase: TASI_0748.
6) Hydroxymethylbilane => Uroporphyrinogen III. Hydroxymethylbilane <=> Uroporphyrinogen III + H2O (R03165, EC 4.2.1.75). Catalysed by uroporphyrinogen-III synthase: TASI_0749.
7) Uroporphyrinogen III => Coproporphyrinogen III. Uroporphyrinogen III <=> Coproporphyrinogen III + 4 CO2 (R03197, EC 4.1.1.37). Catalysed by uroporphyrinogen decarboxylase: TASI_0210.
8) Coproporphyrinogen III => Protoporphyrinogen IX. Coproporphyrinogen III + 2 S-Adenosyl-L-methionine <=> Protoporphyrinogen IX + 2 CO2 + 2 L-Methionine + 2 5'-Deoxyadenosine (R06895, EC 1.3.98.3). Catalysed by oxygen-independent coproporphyrinogen III oxidase: TASI_0015.
9) Protoporphyrinogen IX => Protoporphyrin. Protoporphyrinogen IX + 3 Acceptor <=> Protoporphyrin + 3 Reduced acceptor (R12605, EC 1.3.99.-). Catalysed by protoporphyrinogen IX oxidase: TASI_0630.
10) Protoporphyrin => Heme. Protoporphyrin + Fe2+ <=> Heme + 2 H+ (R00310, EC 4.98.1.1). Catalysed by protoporphyrin/coproporphyrin ferrochelatase: TASI_1192.

## Pimeloyl-ACP biosynthesis, BioC-BioH pathway, malonyl-ACP => pimeloyl-ACP (module M00572, complete in this genome)
1) Malonyl-[acyl-carrier protein] => Malonyl-[acp] methyl ester. S-Adenosyl-L-methionine + Malonyl-[acyl-carrier protein] <=> S-Adenosyl-L-homocysteine + Malonyl-[acp] methyl ester (R09543, EC 2.1.1.197). Catalysed by malonyl-CoA O-methyltransferase: TASI_0080, TASI_0283.
2) Malonyl-[acp] methyl ester => 3-Ketoglutaryl-[acp] methyl ester. Malonyl-[acp] methyl ester + Malonyl-[acyl-carrier protein] <=> 3-Ketoglutaryl-[acp] methyl ester + CO2 + Acyl-carrier protein (R10115, EC 2.3.1.179). Catalysed by 3-oxoacyl-[acyl-carrier-protein] synthase II: TASI_0540.
3) 3-Ketoglutaryl-[acp] methyl ester => 3-Hydroxyglutaryl-[acp] methyl ester. 3-Ketoglutaryl-[acp] methyl ester + NADPH + H+ <=> 3-Hydroxyglutaryl-[acp] methyl ester + NADP+ (R10116, EC 1.1.1.100). Catalysed by 3-oxoacyl-[acyl-carrier protein] reductase: TASI_0538.
4) 3-Hydroxyglutaryl-[acp] methyl ester => Enoylglutaryl-[acp] methyl ester. 3-Hydroxyglutaryl-[acp] methyl ester <=> Enoylglutaryl-[acp] methyl ester + H2O (R10117, EC 4.2.1.59). Catalysed by 3-hydroxyacyl-[acyl-carrier-protein] dehydratase: TASI_0878.
5) Enoylglutaryl-[acp] methyl ester => Glutaryl-[acp] methyl ester. Enoylglutaryl-[acp] methyl ester + NADPH + H+ <=> Glutaryl-[acp] methyl ester + NADP+ (R10118, EC 1.3.1.10). Catalysed by enoyl-[acyl-carrier protein] reductase I: TASI_0304.
6) Glutaryl-[acp] methyl ester => 3-Ketopimeloyl-[acp] methyl ester. Glutaryl-[acp] methyl ester + Malonyl-[acyl-carrier protein] <=> 3-Ketopimeloyl-[acp] methyl ester + CO2 + Acyl-carrier protein (R10119, EC 2.3.1.179). Catalysed by 3-oxoacyl-[acyl-carrier-protein] synthase II: TASI_0540.
7) 3-Ketopimeloyl-[acp] methyl ester => 3-Hydroxypimeloyl-[acp] methyl ester. 3-Ketopimeloyl-[acp] methyl ester + NADPH + H+ <=> 3-Hydroxypimeloyl-[acp] methyl ester + NADP+ (R10120, EC 1.1.1.100). Catalysed by 3-oxoacyl-[acyl-carrier protein] reductase: TASI_0538.
8) 3-Hydroxypimeloyl-[acp] methyl ester => Enoylpimeloyl-[acp] methyl ester. 3-Hydroxypimeloyl-[acp] methyl ester <=> Enoylpimeloyl-[acp] methyl ester + H2O (R10121, EC 4.2.1.59). Catalysed by 3-hydroxyacyl-[acyl-carrier-protein] dehydratase: TASI_0878.
9) Enoylpimeloyl-[acp] methyl ester => Pimeloyl-[acyl-carrier protein] methyl ester. Enoylpimeloyl-[acp] methyl ester + NADPH + H+ <=> Pimeloyl-[acyl-carrier protein] methyl ester + NADP+ (R10122, EC 1.3.1.10). Catalysed by enoyl-[acyl-carrier protein] reductase I: TASI_0304.
10) Pimeloyl-[acyl-carrier protein] methyl ester => Pimeloyl-[acyl-carrier protein]. Pimeloyl-[acyl-carrier protein] methyl ester + H2O <=> Pimeloyl-[acyl-carrier protein] + Methanol (R09725, EC 3.1.1.85). Catalysed by pimeloyl-[acyl-carrier protein] methyl ester esterase: TASI_0282.

## Tetrahydrofolate biosynthesis, GTP => THF (module M00126, complete in this genome)
1) GTP => Formamidopyrimidine nucleoside triphosphate. GTP + H2O <=> Formamidopyrimidine nucleoside triphosphate (R00428, EC 3.5.4.16). Catalysed by GTP cyclohydrolase IA: TASI_0953; GTP cyclohydrolase IB: TASI_1118.
2) Formamidopyrimidine nucleoside triphosphate => 2,5-Diaminopyrimidine nucleoside triphosphate. Formamidopyrimidine nucleoside triphosphate + H2O <=> 2,5-Diaminopyrimidine nucleoside triphosphate + Formate (R05046, EC 3.5.4.16). Catalysed by GTP cyclohydrolase IA: TASI_0953; GTP cyclohydrolase IB: TASI_1118.
3) 2,5-Diaminopyrimidine nucleoside triphosphate <=> 2,5-Diamino-6-(5'-triphosphoryl-3',4'-trihydroxy-2'-oxopentyl)-amino-4-oxopyrimidine (R05048, EC 3.5.4.16). Catalysed by GTP cyclohydrolase IA: TASI_0953; GTP cyclohydrolase IB: TASI_1118.
4) 2,5-Diamino-6-(5'-triphosphoryl-3',4'-trihydroxy-2'-oxopentyl)-amino-4-oxopyrimidine => 7,8-Dihydroneopterin 3'-triphosphate. 7,8-Dihydroneopterin 3'-triphosphate + H2O <=> 2,5-Diamino-6-(5'-triphosphoryl-3',4'-trihydroxy-2'-oxopentyl)-amino-4-oxopyrimidine (R04639, EC 3.5.4.16). Catalysed by GTP cyclohydrolase IA: TASI_0953; GTP cyclohydrolase IB: TASI_1118.
5) 7,8-Dihydroneopterin 3'-triphosphate => Dihydroneopterin phosphate. Reaction R04638. No gene is listed for this step.
6) Dihydroneopterin phosphate => 7,8-Dihydroneopterin. Reaction R04621. No gene is listed for this step.
* Alternative to steps 5-6: 7,8-Dihydroneopterin 3'-triphosphate => 7,8-Dihydroneopterin. 7,8-Dihydroneopterin 3'-triphosphate + 3 H2O <=> 7,8-Dihydroneopterin + 3 Orthophosphate (R04620, EC 3.1.3.1). Catalysed by alkaline phosphatase: TASI_1425.
7) 7,8-Dihydroneopterin => 6-(Hydroxymethyl)-7,8-dihydropterin. 7,8-Dihydroneopterin <=> Glycolaldehyde + 6-(Hydroxymethyl)-7,8-dihydropterin (R03504, EC 4.1.2.25). Catalysed by 7,8-dihydroneopterin aldolase/epimerase/oxygenase: TASI_0293.
8) 6-(Hydroxymethyl)-7,8-dihydropterin => 6-Hydroxymethyl-7,8-dihydropterin diphosphate. ATP + 6-(Hydroxymethyl)-7,8-dihydropterin <=> AMP + 6-Hydroxymethyl-7,8-dihydropterin diphosphate (R03503, EC 2.7.6.3). Catalysed by 2-amino-4-hydroxy-6-hydroxymethyldihydropteridine diphosphokinase: TASI_1242.
9) From the product of step 7: 6-(Hydroxymethyl)-7,8-dihydropterin => Dihydropteroate. 6-(Hydroxymethyl)-7,8-dihydropterin + 4-Aminobenzoate <=> Dihydropteroate + H2O (R03066, EC 2.5.1.15). Catalysed by dihydropteroate synthase: TASI_1215.
10) From the product of step 8: 6-Hydroxymethyl-7,8-dihydropterin diphosphate => Dihydropteroate. 6-Hydroxymethyl-7,8-dihydropterin diphosphate + 4-Aminobenzoate <=> Diphosphate + Dihydropteroate (R03067, EC 2.5.1.15). Catalysed by dihydropteroate synthase: TASI_1215.
11) Dihydropteroate => Dihydrofolate. ATP + Dihydropteroate + L-Glutamate <=> ADP + Orthophosphate + Dihydrofolate (R02237, EC 6.3.2.12, 6.3.2.17). Catalysed by dihydrofolate synthase / folylpolyglutamate synthase: TASI_0899.
12) Dihydrofolate <=> Tetrahydrofolate. Tetrahydrofolate + NAD+ <=> Dihydrofolate + NADH + H+ (R00936, EC 1.5.1.3). Catalysed by dihydrofolate reductase: TASI_0327. Alternatively: Tetrahydrofolate + NADP+ <=> Dihydrofolate + NADPH + H+ (R00939, EC 1.5.1.3). Catalysed by dihydrofolate reductase: TASI_0327.

## Pyrimidine ribonucleotide biosynthesis, UMP => UDP/UTP,CDP/CTP (module M00052, complete in this genome)
1) UMP <=> UDP. ATP + UMP <=> ADP + UDP (R00158, EC 2.7.4.22). Catalysed by uridylate kinase: TASI_0887.
2) UDP <=> UTP. ATP + UDP <=> ADP + UTP (R00156, EC 2.7.4.6). Catalysed by nucleoside-diphosphate kinase: TASI_0756.
3) UTP => CTP. ATP + UTP + Ammonia <=> ADP + Orthophosphate + CTP (R00571, EC 6.3.4.2). Catalysed by CTP synthase: TASI_1052. Alternatively: ATP + UTP + L-Glutamine + H2O <=> ADP + Orthophosphate + CTP + L-Glutamate (R00573, EC 6.3.4.2). Catalysed by CTP synthase: TASI_1052.
4) CTP <=> CDP. ATP + CDP <=> ADP + CTP (R00570, EC 2.7.4.6). Catalysed by nucleoside-diphosphate kinase: TASI_0756.

## Coenzyme A biosynthesis, pantothenate => CoA (module M00120, complete in this genome)
1) Pantothenate => D-4'-Phosphopantothenate. ATP + Pantothenate <=> ADP + D-4'-Phosphopantothenate (R03018, EC 2.7.1.33). Catalysed by type III pantothenate kinase: TASI_0054.
2) D-4'-Phosphopantothenate => (R)-4'-Phosphopantothenoyl-L-cysteine. CTP + D-4'-Phosphopantothenate + L-Cysteine <=> CMP + Diphosphate + (R)-4'-Phosphopantothenoyl-L-cysteine (R04231, EC 6.3.2.5). Catalysed by phosphopantothenoylcysteine decarboxylase / phosphopantothenate---cysteine ligase: TASI_1093.
3) (R)-4'-Phosphopantothenoyl-L-cysteine => Pantetheine 4'-phosphate. (R)-4'-Phosphopantothenoyl-L-cysteine <=> Pantetheine 4'-phosphate + CO2 (R03269, EC 4.1.1.36). Catalysed by phosphopantothenoylcysteine decarboxylase / phosphopantothenate---cysteine ligase: TASI_1093.
4) Pantetheine 4'-phosphate => Dephospho-CoA. ATP + Pantetheine 4'-phosphate <=> Diphosphate + Dephospho-CoA (R03035, EC 2.7.7.3). Catalysed by pantetheine-phosphate adenylyltransferase: TASI_0343.
5) Dephospho-CoA => CoA. ATP + Dephospho-CoA <=> ADP + CoA (R00130, EC 2.7.1.24). Catalysed by dephospho-CoA kinase: TASI_0194.

## Biotin biosynthesis, pimeloyl-ACP/CoA => biotin (module M00123, complete in this genome)
1) Pimeloyl-[acyl-carrier protein] => 8-Amino-7-oxononanoate. Pimeloyl-[acyl-carrier protein] + L-Alanine <=> 8-Amino-7-oxononanoate + Acyl-carrier protein + CO2 (R10124, EC 2.3.1.47). Catalysed by 8-amino-7-oxononanoate synthase: TASI_0281.
2) New starting compound: Pimeloyl-CoA => 8-Amino-7-oxononanoate. Pimeloyl-CoA + L-Alanine <=> 8-Amino-7-oxononanoate + CoA + CO2 (R03210, EC 2.3.1.47). Catalysed by 8-amino-7-oxononanoate synthase: TASI_0281.
3) 8-Amino-7-oxononanoate => 7,8-Diaminononanoate. S-Adenosyl-L-methionine + 8-Amino-7-oxononanoate <=> S-Adenosyl-4-methylthio-2-oxobutanoate + 7,8-Diaminononanoate (R03231, EC 2.6.1.62). Catalysed by adenosylmethionine---8-amino-7-oxononanoate aminotransferase: TASI_0280.
4) 7,8-Diaminononanoate => Dethiobiotin. ATP + 7,8-Diaminononanoate + CO2 <=> ADP + Orthophosphate + Dethiobiotin (R03182, EC 6.3.3.3). Catalysed by dethiobiotin synthetase: TASI_0284.
5) Dethiobiotin => Biotin. Dethiobiotin + Sulfur donor + 2 S-Adenosyl-L-methionine + 2 e- + 2 H+ <=> Biotin + 2 L-Methionine + 2 5'-Deoxyadenosine (R01078, EC 2.8.1.6). Catalysed by biotin synthase: TASI_0300.

## Adenine ribonucleotide biosynthesis, IMP => ADP,ATP (module M00049, complete in this genome)
1) IMP => N6-(1,2-Dicarboxyethyl)-AMP. GTP + IMP + L-Aspartate <=> GDP + Orthophosphate + N6-(1,2-Dicarboxyethyl)-AMP (R01135, EC 6.3.4.4). Catalysed by adenylosuccinate synthase: TASI_0768.
2) N6-(1,2-Dicarboxyethyl)-AMP => AMP. N6-(1,2-Dicarboxyethyl)-AMP <=> Fumarate + AMP (R01083, EC 4.3.2.2). Catalysed by adenylosuccinate lyase: TASI_0586.
3) AMP => ADP. ATP + AMP <=> 2 ADP (R00127, EC 2.7.4.3). Catalysed by adenylate kinase: TASI_0920.
4) ADP => ATP. ATP + NDP <=> ADP + Nucleoside triphosphate (R00331, EC 2.7.4.6). Catalysed by nucleoside-diphosphate kinase: TASI_0756.

## Lipoic acid biosynthesis, plants and bacteria, octanoyl-ACP => dihydrolipoyl-E2/H (module M00881, complete in this genome)
1) Octanoyl-[acp] => [Lipoyl-carrier protein E2]-N6-octanoyl-L-lysine. Octanoyl-[acp] + Lipoyl-carrier protein E2 <=> [Lipoyl-carrier protein E2]-N6-octanoyl-L-lysine + Acyl-carrier protein (R12427, EC 2.3.1.181). Catalysed by lipoyl(octanoyl) transferase: TASI_0060.
2) [Lipoyl-carrier protein E2]-N6-octanoyl-L-lysine => Enzyme N6-(dihydrolipoyl)lysine. [Lipoyl-carrier protein E2]-N6-octanoyl-L-lysine + [Fe-S] cluster scaffold protein carrying a [4Fe-4S]2+ cluster + 2 S-Adenosyl-L-methionine + 2 Reduced [2Fe-2S] ferredoxin + 8 H+ <=> Enzyme N6-(dihydrolipoyl)lysine + [Fe-S] cluster scaffold protein + 2 Hydrogen sulfide + 4 Fe2+ + 2 L-Methionine + 2 5'-Deoxyadenosine + 2 Oxidized [2Fe-2S] ferredoxin (R12423, EC 2.8.1.8). Catalysed by lipoyl synthase: TASI_0063.
3) From the substrate of step 1: Octanoyl-[acp] => [Glycine cleavage system H]-N6-octanoyl-L-lysine. Octanoyl-[acp] + Glycine cleavage system H <=> [Glycine cleavage system H]-N6-octanoyl-L-lysine + Acyl-carrier protein (R12428, EC 2.3.1.181). Catalysed by lipoyl(octanoyl) transferase: TASI_0060.
4) [Glycine cleavage system H]-N6-octanoyl-L-lysine => Dihydrolipoylprotein. [Glycine cleavage system H]-N6-octanoyl-L-lysine + [Fe-S] cluster scaffold protein carrying a [4Fe-4S]2+ cluster + 2 S-Adenosyl-L-methionine + 2 Reduced [2Fe-2S] ferredoxin + 8 H+ <=> Dihydrolipoylprotein + [Fe-S] cluster scaffold protein + 2 Hydrogen sulfide + 4 Fe2+ + 2 L-Methionine + 2 5'-Deoxyadenosine + 2 Oxidized [2Fe-2S] ferredoxin (R12424, EC 2.8.1.8). Catalysed by lipoyl synthase: TASI_0063.

## Riboflavin biosynthesis, plants and bacteria, GTP => riboflavin/FMN/FAD (module M00125, partly present)
1) GTP => 2,5-Diamino-6-(5-phospho-D-ribosylamino)pyrimidin-4(3H)-one. GTP + 4 H2O <=> Formate + 2,5-Diamino-6-(5-phospho-D-ribosylamino)pyrimidin-4(3H)-one + 2 Orthophosphate (R00425, EC 3.5.4.25). Catalysed by 3,4-dihydroxy 2-butanone 4-phosphate synthase / GTP cyclohydrolase II: TASI_0348.
2) 2,5-Diamino-6-(5-phospho-D-ribosylamino)pyrimidin-4(3H)-one => 5-Amino-6-(5'-phosphoribosylamino)uracil. 2,5-Diamino-6-(5-phospho-D-ribosylamino)pyrimidin-4(3H)-one + H2O <=> 5-Amino-6-(5'-phosphoribosylamino)uracil + Ammonia (R03459, EC 3.5.4.26). Catalysed by diaminohydroxyphosphoribosylaminopyrimidine deaminase / 5-amino-6-(5-phosphoribosylamino)uracil reductase: TASI_1364.
3) 5-Amino-6-(5'-phosphoribosylamino)uracil => 5-Amino-6-(5'-phospho-D-ribitylamino)uracil. 5-Amino-6-(5'-phospho-D-ribitylamino)uracil + NADP+ <=> 5-Amino-6-(5'-phosphoribosylamino)uracil + NADPH + H+ (R03458, EC 1.1.1.193). Catalysed by diaminohydroxyphosphoribosylaminopyrimidine deaminase / 5-amino-6-(5-phosphoribosylamino)uracil reductase: TASI_1364.
4) 5-Amino-6-(5'-phospho-D-ribitylamino)uracil => 5-Amino-6-(1-D-ribitylamino)uracil. Reaction R07280. No gene is listed for this step.
5) New starting compound: D-Ribulose 5-phosphate => L-3,4-Dihydroxybutan-2-one 4-phosphate. D-Ribulose 5-phosphate <=> L-3,4-Dihydroxybutan-2-one 4-phosphate + Formate (R07281, EC 4.1.99.12). Catalysed by 3,4-dihydroxy 2-butanone 4-phosphate synthase / GTP cyclohydrolase II: TASI_0348.
6) 5-Amino-6-(1-D-ribitylamino)uracil + L-3,4-Dihydroxybutan-2-one 4-phosphate => 6,7-Dimethyl-8-(D-ribityl)lumazine. 5-Amino-6-(1-D-ribitylamino)uracil + L-3,4-Dihydroxybutan-2-one 4-phosphate <=> 6,7-Dimethyl-8-(D-ribityl)lumazine + 2 H2O + Orthophosphate (R04457, EC 2.5.1.78). Catalysed by 6,7-dimethyl-8-ribityllumazine synthase: TASI_0349.
7) 6,7-Dimethyl-8-(D-ribityl)lumazine => Riboflavin. 2 6,7-Dimethyl-8-(D-ribityl)lumazine <=> Riboflavin + 5-Amino-6-(1-D-ribitylamino)uracil (R00066, EC 2.5.1.9). Catalysed by riboflavin synthase: TASI_1363.
8) Riboflavin => FMN. ATP + Riboflavin <=> ADP + FMN (R00549, EC 2.7.1.26). Catalysed by riboflavin kinase / FMN adenylyltransferase: TASI_1090.
9) FMN => FAD. ATP + FMN <=> Diphosphate + FAD (R00161, EC 2.7.7.2). Catalysed by riboflavin kinase / FMN adenylyltransferase: TASI_1090.

## De novo pyrimidine biosynthesis, glutamine (+ PRPP) => UMP (module M00051, partly present)
1) L-Glutamine => Carbamoyl phosphate. 2 ATP + L-Glutamine + HCO3- + H2O <=> 2 ADP + Orthophosphate + L-Glutamate + Carbamoyl phosphate (R00575, EC 6.3.5.5). Catalysed by carbamoyl-phosphate synthase large subunit: TASI_1222; carbamoyl-phosphate synthase small subunit: TASI_1223.
2) Carbamoyl phosphate => N-Carbamoyl-L-aspartate. Carbamoyl phosphate + L-Aspartate <=> Orthophosphate + N-Carbamoyl-L-aspartate (R01397, EC 2.1.3.2). Catalysed by aspartate carbamoyltransferase catalytic subunit: TASI_1392.
3) N-Carbamoyl-L-aspartate => (S)-Dihydroorotate. (S)-Dihydroorotate + H2O <=> N-Carbamoyl-L-aspartate (R01993, EC 3.5.2.3). Catalysed by dihydroorotase: TASI_0398, TASI_1391.
4) (S)-Dihydroorotate => Orotate. (S)-Dihydroorotate + Quinone <=> Orotate + Hydroquinone (R01868, EC 1.3.5.2). Catalysed by dihydroorotate dehydrogenase: TASI_1251.
5) Orotate + 5-Phospho-alpha-D-ribose 1-diphosphate => Orotidine 5'-phosphate. Orotidine 5'-phosphate + Diphosphate <=> Orotate + 5-Phospho-alpha-D-ribose 1-diphosphate (R01870, EC 2.4.2.10). Catalysed by orotate phosphoribosyltransferase: TASI_1413.
6) Orotidine 5'-phosphate => UMP. Orotidine 5'-phosphate <=> UMP + CO2 (R00965, EC 4.1.1.23). Catalysed by orotidine-5'-phosphate decarboxylase: TASI_0354.

## Ubiquinone biosynthesis, prokaryotes, chorismate (+ polyprenyl-PP) => ubiquinol (module M00117, partly present)
1) Chorismate <=> 4-Hydroxybenzoate. Reaction R01302. No gene is listed for this step.
2) 4-Hydroxybenzoate + all-trans-Polyprenyl diphosphate => 4-Hydroxy-3-polyprenylbenzoate. all-trans-Polyprenyl diphosphate + 4-Hydroxybenzoate <=> 4-Hydroxy-3-polyprenylbenzoate + Diphosphate (R05000, EC 2.5.1.39). Catalysed by 4-hydroxybenzoate polyprenyltransferase: TASI_0046.
3) 4-Hydroxy-3-polyprenylbenzoate => 2-Polyprenylphenol. 2-Polyprenylphenol + CO2 <=> 4-Hydroxy-3-polyprenylbenzoate (R04985, EC 4.1.1.98). Catalysed by 4-hydroxy-3-polyprenylbenzoate decarboxylase: TASI_1332; flavin prenyltransferase: TASI_0268.
4) 2-Polyprenylphenol => 2-Polyprenyl-6-hydroxyphenol. Reaction R08768. No gene is listed for this step.
5) 2-Polyprenyl-6-hydroxyphenol => 2-Polyprenyl-6-methoxyphenol. 2-Polyprenyl-6-hydroxyphenol + S-Adenosyl-L-methionine <=> 2-Polyprenyl-6-methoxyphenol + S-Adenosyl-L-homocysteine (R08769, EC 2.1.1.222). Catalysed by 2-polyprenyl-6-hydroxyphenyl methylase / 3-demethylubiquinone-9 3-methyltransferase: TASI_0602.
6) 2-Polyprenyl-6-methoxyphenol => 2-Methoxy-6-all-trans-polyprenyl-1,4-benzoquinol. Reaction R12658. No gene is listed for this step.
7) 2-Methoxy-6-all-trans-polyprenyl-1,4-benzoquinol => 5-Methoxy-2-methyl-3-(all-trans-polyprenyl)benzene-1,4-diol. S-Adenosyl-L-methionine + 2-Methoxy-6-all-trans-polyprenyl-1,4-benzoquinol <=> S-Adenosyl-L-homocysteine + 5-Methoxy-2-methyl-3-(all-trans-polyprenyl)benzene-1,4-diol (R09737, EC 2.1.1.201). Catalysed by demethylmenaquinone methyltransferase / 2-methoxy-6-polyprenyl-1,4-benzoquinol methylase: TASI_0249.
8) 5-Methoxy-2-methyl-3-(all-trans-polyprenyl)benzene-1,4-diol => 3-Demethylubiquinol. Reaction R12067. No gene is listed for this step.
9) 3-Demethylubiquinol => Ubiquinol. S-Adenosyl-L-methionine + 3-Demethylubiquinol <=> S-Adenosyl-L-homocysteine + Ubiquinol (R12657, EC 2.1.1.64). Catalysed by 2-polyprenyl-6-hydroxyphenyl methylase / 3-demethylubiquinone-9 3-methyltransferase: TASI_0602.

## Pyridoxal phosphate biosynthesis, erythrose-4P => pyridoxal-P (module M00124, partly present)
1) D-Erythrose 4-phosphate <=> 4-Phospho-D-erythronate. Reaction R01825. No gene is listed for this step.
2) 4-Phospho-D-erythronate <=> 2-Oxo-3-hydroxy-4-phosphobutanoate. Reaction R04210. No gene is listed for this step.
3) 2-Oxo-3-hydroxy-4-phosphobutanoate <=> O-Phospho-4-hydroxy-L-threonine. O-Phospho-4-hydroxy-L-threonine + 2-Oxoglutarate <=> 2-Oxo-3-hydroxy-4-phosphobutanoate + L-Glutamate (R05085, EC 2.6.1.52). Catalysed by phosphoserine aminotransferase: TASI_0605.
4) O-Phospho-4-hydroxy-L-threonine => 2-Amino-3-oxo-4-phosphonooxybutyrate. O-Phospho-4-hydroxy-L-threonine + NAD+ <=> 2-Amino-3-oxo-4-phosphonooxybutyrate + NADH + H+ (R05681, EC 1.1.1.262). Catalysed by 4-hydroxythreonine-4-phosphate dehydrogenase: TASI_1315.
5) 2-Amino-3-oxo-4-phosphonooxybutyrate => 3-Amino-2-oxopropyl phosphate. 2-Amino-3-oxo-4-phosphonooxybutyrate <=> 3-Amino-2-oxopropyl phosphate + CO2 (R07406, EC 1.1.1.262). Catalysed by 4-hydroxythreonine-4-phosphate dehydrogenase: TASI_1315.
6) 3-Amino-2-oxopropyl phosphate => Pyridoxine phosphate. 3-Amino-2-oxopropyl phosphate + 1-Deoxy-D-xylulose 5-phosphate <=> Pyridoxine phosphate + Orthophosphate + 2 H2O (R05838, EC 2.6.99.2). Catalysed by pyridoxine 5-phosphate synthase: TASI_0852.
7) Pyridoxine phosphate => Pyridoxal phosphate. Pyridoxine phosphate + Oxygen <=> Hydrogen peroxide + Pyridoxal phosphate (R00278, EC 1.4.3.5). Catalysed by pyridoxamine 5'-phosphate oxidase: TASI_1318.

## Thiamine biosynthesis, prokaryotes, AIR (+ DXP/glycine) => TMP/TPP (module M00895, partly present)
1) Sulfur-carrier protein => Adenylyl-[sulfur-carrier protein]. Reaction R07459. No gene is listed for this step.
2) Adenylyl-[sulfur-carrier protein] => Thiocarboxy-[sulfur-carrier protein]. Reaction R07461. No gene is listed for this step.
3) New starting compound: Glycine => Iminoglycine. Glycine + Oxygen <=> Iminoglycine + Hydrogen peroxide (R07463, EC 1.4.3.19). Catalysed by glycine oxidase: TASI_1264.
4) 1-Deoxy-D-xylulose 5-phosphate + Iminoglycine + Thiocarboxy-[sulfur-carrier protein] => 2-[(2R,5Z)-2-Carboxy-4-methylthiazol-5(2H)-ylidene]ethyl phosphate. 1-Deoxy-D-xylulose 5-phosphate + Iminoglycine + Thiocarboxy-[sulfur-carrier protein] <=> 2-[(2R,5Z)-2-Carboxy-4-methylthiazol-5(2H)-ylidene]ethyl phosphate + Sulfur-carrier protein + 2 H2O (R10247, EC 2.8.1.10). Catalysed by thiazole synthase: TASI_1266.
5) 2-[(2R,5Z)-2-Carboxy-4-methylthiazol-5(2H)-ylidene]ethyl phosphate => 2-(2-Carboxy-4-methylthiazol-5-yl)ethyl phosphate. Reaction R09977. No gene is listed for this step.
6) New starting compound: Aminoimidazole ribotide => 4-Amino-2-methyl-5-(phosphooxymethyl)pyrimidine. Reaction R03472. No gene is listed for this step.
7) 4-Amino-2-methyl-5-(phosphooxymethyl)pyrimidine => 4-Amino-5-hydroxymethyl-2-methylpyrimidine diphosphate. ATP + 4-Amino-2-methyl-5-(phosphooxymethyl)pyrimidine <=> ADP + 4-Amino-5-hydroxymethyl-2-methylpyrimidine diphosphate (R04509, EC 2.7.4.7). Catalysed by hydroxymethylpyrimidine/phosphomethylpyrimidine kinase: TASI_0254.
8) 4-Amino-5-hydroxymethyl-2-methylpyrimidine diphosphate + 2-(2-Carboxy-4-methylthiazol-5-yl)ethyl phosphate => Thiamin monophosphate. 4-Amino-5-hydroxymethyl-2-methylpyrimidine diphosphate + 2-(2-Carboxy-4-methylthiazol-5-yl)ethyl phosphate <=> Thiamin monophosphate + Diphosphate + CO2 (R10712, EC 2.5.1.3). Catalysed by thiamine-phosphate pyrophosphorylase: TASI_1396.
9) Thiamin monophosphate => Thiamin diphosphate. ATP + Thiamin monophosphate <=> ADP + Thiamin diphosphate (R00617, EC 2.7.4.16). Catalysed by thiamine-monophosphate kinase: TASI_0351.

## C1-unit interconversion, prokaryotes (module M00140, partly present)
1) Tetrahydrofolate => 5,10-Methylenetetrahydrofolate. 5,10-Methylenetetrahydrofolate + Glycine + H2O <=> Tetrahydrofolate + L-Serine (R00945, EC 2.1.2.1). Catalysed by glycine hydroxymethyltransferase: TASI_1367.
2) 5,10-Methylenetetrahydrofolate <=> 5,10-Methenyltetrahydrofolate. 5,10-Methylenetetrahydrofolate + NADP+ <=> 5,10-Methenyltetrahydrofolate + NADPH (R01220, EC 1.5.1.5). Catalysed by methylenetetrahydrofolate dehydrogenase (NADP+) / methenyltetrahydrofolate cyclohydrolase: TASI_0906.
3) 5,10-Methenyltetrahydrofolate <=> 10-Formyltetrahydrofolate. 5,10-Methenyltetrahydrofolate + H2O <=> 10-Formyltetrahydrofolate + H+ (R01655, EC 3.5.4.9). Catalysed by methylenetetrahydrofolate dehydrogenase (NADP+) / methenyltetrahydrofolate cyclohydrolase: TASI_0906.
4) 10-Formyltetrahydrofolate => Tetrahydrofolate. Reaction R00943. No gene is listed for this step.

## Further reactions
* Demethylmenaquinol => Menaquinol. Demethylmenaquinol + S-Adenosyl-L-methionine <=> Menaquinol + S-Adenosyl-L-homocysteine (R09736, EC 2.1.1.163). Catalysed by demethylmenaquinone methyltransferase / 2-methoxy-6-polyprenyl-1,4-benzoquinol methylase: TASI_0249.
* Coproporphyrin III => Fe-coproporphyrin III. Fe-coproporphyrin III + 2 H+ <=> Coproporphyrin III + Fe2+ (R11329, EC 4.99.1.9). Catalysed by protoporphyrin/coproporphyrin ferrochelatase: TASI_1192.
* Nicotinate D-ribonucleotide => Deamino-NAD+. ATP + Nicotinate D-ribonucleotide <=> Diphosphate + Deamino-NAD+ (R03005, EC 2.7.7.18). Catalysed by nicotinate-nucleotide adenylyltransferase: TASI_0577.
* Deamino-NAD+ => NAD+. ATP + Deamino-NAD+ + L-Glutamine + H2O <=> AMP + Diphosphate + NAD+ + L-Glutamate (R00257, EC 6.3.5.1). Catalysed by NAD+ synthase (glutamine-hydrolysing): TASI_0834.
* D-Glucose 1-phosphate => UDP-glucose. UTP + D-Glucose 1-phosphate <=> Diphosphate + UDP-glucose (R00289, EC 2.7.7.9). Catalysed by UTP--glucose-1-phosphate uridylyltransferase: TASI_1243.
* Thiamin monophosphate => Thiamine. Thiamin monophosphate + H2O <=> Thiamine + Orthophosphate (R02135, EC 3.1.3.1). Catalysed by alkaline phosphatase: TASI_1425.
* (R)-Pantoate + beta-Alanine => Pantothenate. ATP + (R)-Pantoate + beta-Alanine <=> AMP + Diphosphate + Pantothenate (R02473, EC 6.3.2.1). Catalysed by pantoate--beta-alanine ligase: TASI_0189.
* 8-Amino-7-(carboxyamino)nonanoate => Dethiobiotin. 8-Amino-7-(carboxyamino)nonanoate + ATP <=> Dethiobiotin + ADP + Orthophosphate (R12934, EC 6.3.3.3). Catalysed by dethiobiotin synthetase: TASI_0284.
* GTP => 7,8-Dihydroneopterin 3'-triphosphate. GTP + H2O <=> 7,8-Dihydroneopterin 3'-triphosphate + Formate (R00424, EC 3.5.4.16). Catalysed by GTP cyclohydrolase IA: TASI_0953; GTP cyclohydrolase IB: TASI_1118.
* 7,8-Dihydroneopterin 3'-triphosphate => 6-Pyruvoyltetrahydropterin. 7,8-Dihydroneopterin 3'-triphosphate <=> 6-Pyruvoyltetrahydropterin + Triphosphate (R04286, EC 4.2.3.12). Catalysed by 6-pyruvoyltetrahydropterin/6-carboxytetrahydropterin synthase: TASI_0259.
* 4-Methyl-5-(2-phosphooxyethyl)thiazole + 4-Amino-5-hydroxymethyl-2-methylpyrimidine diphosphate => Thiamin monophosphate. 4-Amino-5-hydroxymethyl-2-methylpyrimidine diphosphate + 4-Methyl-5-(2-phosphooxyethyl)thiazole <=> Diphosphate + Thiamin monophosphate (R03223, EC 2.5.1.3). Catalysed by thiamine-phosphate pyrophosphorylase: TASI_1396.
* NAD+ => NADP+. ATP + NAD+ <=> ADP + NADP+ (R00104, EC 2.7.1.23). Catalysed by NAD+ kinase: TASI_1194.
* Dihydrofolate <=> Folate. Dihydrofolate + NAD+ <=> Folate + NADH + H+ (R02235, EC 1.5.1.3). Catalysed by dihydrofolate reductase: TASI_0327.
* Folate => Tetrahydrofolate. Tetrahydrofolate + 2 NAD+ <=> Folate + 2 NADH + 2 H+ (R00937, EC 1.5.1.3). Catalysed by dihydrofolate reductase: TASI_0327.
* Tetrahydrofolate <=> THF-L-glutamate. ATP + Tetrahydrofolate + L-Glutamate <=> ADP + Orthophosphate + THF-L-glutamate (R00942, EC 6.3.2.17). Catalysed by dihydrofolate synthase / folylpolyglutamate synthase: TASI_0899.
* Folate => Tetrahydrofolate. Tetrahydrofolate + 2 NADP+ <=> Folate + 2 NADPH + 2 H+ (R00940, EC 1.5.1.3). Catalysed by dihydrofolate reductase: TASI_0327.
* Dihydrofolate <=> Folate. Dihydrofolate + NADP+ <=> Folate + NADPH + H+ (R02236, EC 1.5.1.3). Catalysed by dihydrofolate reductase: TASI_0327.
* 4-Amino-5-hydroxymethyl-2-methylpyrimidine => 4-Amino-2-methyl-5-(phosphooxymethyl)pyrimidine. ATP + 4-Amino-5-hydroxymethyl-2-methylpyrimidine <=> ADP + 4-Amino-2-methyl-5-(phosphooxymethyl)pyrimidine (R03471, EC 2.7.1.49). Catalysed by hydroxymethylpyrimidine/phosphomethylpyrimidine kinase: TASI_0254.
* Enzyme N6-(dihydrolipoyl)lysine <=> Enzyme N6-(lipoyl)lysine. Enzyme N6-(dihydrolipoyl)lysine + NAD+ <=> Enzyme N6-(lipoyl)lysine + NADH + H+ (R07618, EC 1.8.1.4). Catalysed by dihydrolipoyl dehydrogenase: TASI_0901, TASI_0981.
* L-Methionine => S-Adenosyl-L-methionine. Orthophosphate + Diphosphate + S-Adenosyl-L-methionine <=> ATP + L-Methionine + H2O (R00177, EC 2.5.1.6). Catalysed by S-adenosylmethionine synthetase: TASI_1411.
* Nicotinate => Nicotinate D-ribonucleotide. Nicotinate D-ribonucleotide + Diphosphate + ADP + Orthophosphate <=> Nicotinate + 5-Phospho-alpha-D-ribose 1-diphosphate + ATP + H2O + H+ (R01724, EC 6.3.4.21). Catalysed by nicotinate phosphoribosyltransferase: TASI_0525.
* L-Cysteine => [Enzyme]-S-sulfanylcysteine. [Enzyme]-cysteine + L-Cysteine <=> [Enzyme]-S-sulfanylcysteine + L-Alanine (R07460, EC 2.8.1.7). Catalysed by cysteine desulfurase: TASI_0679.
* 7,8-Dihydrobiopterin => Tetrahydrobiopterin. Tetrahydrobiopterin + NADP+ <=> 7,8-Dihydrobiopterin + NADPH + H+ (R11765, EC 1.5.1.3). Catalysed by dihydrofolate reductase: TASI_0327.
* THF-polyglutamate <=> THF-polyglutamate. ATP + THF-polyglutamate(n) + L-Glutamate <=> ADP + Orthophosphate + THF-polyglutamate(n+1) (R04241, EC 6.3.2.17). Catalysed by dihydrofolate synthase / folylpolyglutamate synthase: TASI_0899.

## Modules complete in this genome
* Tetrahydrofolate biosynthesis, GTP => THF (M00126)
* Adenine ribonucleotide biosynthesis, IMP => ADP,ATP (M00049)
* Pyrimidine ribonucleotide biosynthesis, UMP => UDP/UTP,CDP/CTP (M00052)
* Coenzyme A biosynthesis, pantothenate => CoA (M00120)
* Heme biosynthesis, plants and bacteria, glutamate => heme (M00121)
* Biotin biosynthesis, pimeloyl-ACP/CoA => biotin (M00123)
* Pimeloyl-ACP biosynthesis, BioC-BioH pathway, malonyl-ACP => pimeloyl-ACP (M00572)
* Lipoic acid biosynthesis, plants and bacteria, octanoyl-ACP => dihydrolipoyl-E2/H (M00881)
